A KEGG organism pathway
Organism: Altererythrobacter sp. N1 (Prokaryotes > Bacteria > Alphaproteobacteria > Altererythrobacter)
Genes are placed on KEGG's reference pathway by orthology. The organism may not use every step.
Only part of this genome's gene assignments is listed here.

## Reaction sequence 1 (genes listed for only part of it)
1. Pyruvate => (S)-2-Acetolactate. (S)-2-Acetolactate + CO2 <=> 2 Pyruvate (R00226, EC 2.2.1.6). Catalysed by acetolactate synthase I/III small subunit: ilvN (LBX01_12460).
2. (S)-2-Acetolactate <=> 3-Hydroxy-3-methyl-2-oxobutanoic acid (R05071, EC 1.1.1.86). Catalysed by ketol-acid reductoisomerase: ilvC (LBX01_12465).
3. 3-Hydroxy-3-methyl-2-oxobutanoic acid => (R)-2,3-Dihydroxy-3-methylbutanoate. (R)-2,3-Dihydroxy-3-methylbutanoate + NADP+ <=> 3-Hydroxy-3-methyl-2-oxobutanoic acid + NADPH + H+ (R04440, EC 1.1.1.86). Catalysed by ketol-acid reductoisomerase: ilvC.
Alternative to steps 2-3: (S)-2-Acetolactate => (R)-2,3-Dihydroxy-3-methylbutanoate. (R)-2,3-Dihydroxy-3-methylbutanoate + NADP+ <=> (S)-2-Acetolactate + NADPH + H+ (R04439, EC 1.1.1.86). Catalysed by ketol-acid reductoisomerase: ilvC.
4. (R)-2,3-Dihydroxy-3-methylbutanoate => 3-Methyl-2-oxobutanoic acid. (R)-2,3-Dihydroxy-3-methylbutanoate <=> 3-Methyl-2-oxobutanoic acid + H2O (R04441, EC 4.2.1.9). Catalysed by dihydroxy-acid dehydratase: ilvD (LBX01_11685).
5. 3-Methyl-2-oxobutanoic acid <=> L-Valine. Reaction R01214.
6. New starting compound: 2-Oxobutanoate => (S)-2-Aceto-2-hydroxybutanoate. Pyruvate + 2-Oxobutanoate <=> (S)-2-Aceto-2-hydroxybutanoate + CO2 (R08648, EC 2.2.1.6). Catalysed by acetolactate synthase I/III small subunit: ilvN.
7. (S)-2-Aceto-2-hydroxybutanoate <=> (R)-3-Hydroxy-3-methyl-2-oxopentanoate (R05069, EC 1.1.1.86). Catalysed by ketol-acid reductoisomerase: ilvC.
8. (R)-3-Hydroxy-3-methyl-2-oxopentanoate => (R)-2,3-Dihydroxy-3-methylpentanoate. (R)-2,3-Dihydroxy-3-methylpentanoate + NADP+ <=> (R)-3-Hydroxy-3-methyl-2-oxopentanoate + NADPH + H+ (R05068, EC 1.1.1.86). Catalysed by ketol-acid reductoisomerase: ilvC.
9. (R)-2,3-Dihydroxy-3-methylpentanoate => (S)-3-Methyl-2-oxopentanoic acid. (R)-2,3-Dihydroxy-3-methylpentanoate <=> (S)-3-Methyl-2-oxopentanoic acid + H2O (R05070, EC 4.2.1.9). Catalysed by dihydroxy-acid dehydratase: ilvD.
10. (S)-3-Methyl-2-oxopentanoic acid <=> L-Isoleucine. Reaction R02199.

## Reaction sequence 2 (genes listed for only part of it)
1. Oxaloacetate + Acetyl-CoA => Citrate. Reaction R00351.
2. Citrate => Isocitrate. Citrate <=> cis-Aconitate + H2O (R01325, EC 4.2.1.3). Catalysed by aconitate hydratase A / 2-methylisocitrate dehydratase: acnA (LBX01_16585). Then: Isocitrate <=> cis-Aconitate + H2O (R01900, EC 4.2.1.3). Catalysed by aconitate hydratase A / 2-methylisocitrate dehydratase: acnA. Alternatively: Citrate <=> Isocitrate (R01324, EC 4.2.1.3). Catalysed by aconitate hydratase A / 2-methylisocitrate dehydratase: acnA.
3. Isocitrate => 2-Oxoglutarate. Isocitrate + NADP+ <=> Oxalosuccinate + NADPH + H+ (R01899, EC 1.1.1.42). Catalysed by isocitrate dehydrogenase: LBX01_13310. Then: Oxalosuccinate <=> 2-Oxoglutarate + CO2 (R00268, EC 1.1.1.42). Catalysed by isocitrate dehydrogenase: LBX01_13310. Alternatively: Isocitrate + NADP+ <=> 2-Oxoglutarate + CO2 + NADPH + H+ (R00267, EC 1.1.1.42). Catalysed by isocitrate dehydrogenase: LBX01_13310.

## Reaction sequence 3
1. L-Glutamate => N-Acetyl-L-glutamate. Acetyl-CoA + L-Glutamate <=> CoA + N-Acetyl-L-glutamate (R00259, EC 2.3.1.1). Catalysed by glutamate N-acetyltransferase / amino-acid N-acetyltransferase: argJ (LBX01_10850).
2. N-Acetyl-L-glutamate => N-Acetyl-L-glutamate 5-phosphate. ATP + N-Acetyl-L-glutamate <=> ADP + N-Acetyl-L-glutamate 5-phosphate (R02649, EC 2.7.2.8). Catalysed by acetylglutamate kinase: argB (LBX01_07810).
3. N-Acetyl-L-glutamate 5-phosphate => N-Acetyl-L-glutamate 5-semialdehyde. N-Acetyl-L-glutamate 5-semialdehyde + Orthophosphate + NADP+ <=> N-Acetyl-L-glutamate 5-phosphate + NADPH + H+ (R03443, EC 1.2.1.38). Catalysed by N-acetyl-gamma-glutamyl-phosphate reductase: argC (LBX01_09165).
4. N-Acetyl-L-glutamate 5-semialdehyde => N-Acetylornithine. N-Acetylornithine + 2-Oxoglutarate <=> N-Acetyl-L-glutamate 5-semialdehyde + L-Glutamate (R02283, EC 2.6.1.11). Catalysed by acetylornithine/N-succinyldiaminopimelate aminotransferase: LBX01_02515.
5. N-Acetylornithine => L-Ornithine. N-Acetylornithine + L-Glutamate <=> L-Ornithine + N-Acetyl-L-glutamate (R02282, EC 2.3.1.35). Catalysed by glutamate N-acetyltransferase / amino-acid N-acetyltransferase: argJ.

## Reaction sequence 4
1. 3-Methyl-2-oxobutanoic acid + Acetyl-CoA => alpha-Isopropylmalate. alpha-Isopropylmalate + CoA <=> Acetyl-CoA + 3-Methyl-2-oxobutanoic acid + H2O (R01213, EC 2.3.3.13). Catalysed by 2-isopropylmalate synthase: leuA (LBX01_12475).
2. alpha-Isopropylmalate => (2R,3S)-3-Isopropylmalate. alpha-Isopropylmalate <=> 2-Isopropylmaleate + H2O (R03968, EC 4.2.1.33). Catalysed by 3-isopropylmalate/(R)-2-methylmalate dehydratase large subunit: leuC (LBX01_06520); 3-isopropylmalate/(R)-2-methylmalate dehydratase small subunit: leuD (LBX01_06505). Then: (2R,3S)-3-Isopropylmalate <=> 2-Isopropylmaleate + H2O (R04001, EC 4.2.1.33). Catalysed by 3-isopropylmalate/(R)-2-methylmalate dehydratase large subunit: leuC; 3-isopropylmalate/(R)-2-methylmalate dehydratase small subunit: leuD.
3. (2R,3S)-3-Isopropylmalate => 4-Methyl-2-oxopentanoate. (2R,3S)-3-Isopropylmalate + NAD+ <=> (2S)-2-Isopropyl-3-oxosuccinate + NADH + H+ (R04426, EC 1.1.1.85). Catalysed by 3-isopropylmalate dehydrogenase: leuB (LBX01_07625). Then: 4-Methyl-2-oxopentanoate + CO2 <=> (2S)-2-Isopropyl-3-oxosuccinate (R01652). Non-enzymatic.

## Reaction sequence 5 (genes listed for only part of it)
1. Pyruvate => (R)-2-Methylmalate. Reaction R07399.
2. (R)-2-Methylmalate => 2-Methylmaleate. (R)-2-Methylmalate <=> 2-Methylmaleate + H2O (R03896, EC 4.2.1.35). Catalysed by 3-isopropylmalate/(R)-2-methylmalate dehydratase large subunit: leuC; 3-isopropylmalate/(R)-2-methylmalate dehydratase small subunit: leuD.
3. 2-Methylmaleate => D-erythro-3-Methylmalate. 2-Methylmaleate + H2O <=> D-erythro-3-Methylmalate (R03898, EC 4.2.1.35). Catalysed by 3-isopropylmalate/(R)-2-methylmalate dehydratase large subunit: leuC; 3-isopropylmalate/(R)-2-methylmalate dehydratase small subunit: leuD.
4. D-erythro-3-Methylmalate => 2-Oxobutanoate. 2-Oxobutanoate + CO2 + NADH + H+ <=> D-erythro-3-Methylmalate + NAD+ (R00994, EC 1.1.1.85). Catalysed by 3-isopropylmalate dehydrogenase: leuB.

## Further reactions
2-Oxoglutarate => Succinyl-CoA. 2-Oxoglutarate + CoA + NAD+ <=> Succinyl-CoA + CO2 + NADH + H+ (R08549, EC 1.2.1.105). Catalysed by dihydrolipoyl dehydrogenase: lpdA (LBX01_10145), lpdA (LBX01_11305); 2-oxoglutarate dehydrogenase E2 component (dihydrolipoamide succinyltransferase): odhB (LBX01_10150).
2-Oxoadipate => Glutaryl-CoA. 2-Oxoadipate + CoA + NAD+ <=> Glutaryl-CoA + CO2 + NADH + H+ (R01933, EC 1.2.1.-). Catalysed by dihydrolipoyl dehydrogenase: lpdA; 2-oxoglutarate dehydrogenase E2 component (dihydrolipoamide succinyltransferase): odhB.
Pyruvate => Acetyl-CoA. Pyruvate + CoA + NAD+ <=> Acetyl-CoA + CO2 + NADH + H+ (R00209, EC 1.2.1.104). Catalysed by pyruvate dehydrogenase E1 component subunit alpha: pdhA (LBX01_12115); dihydrolipoyl dehydrogenase: lpdA; pyruvate dehydrogenase E2 component (dihydrolipoyllysine-residue acetyltransferase): LBX01_11285.
3-Methyl-2-oxobutanoic acid => 2-Methylpropanoyl-CoA. 3-Methyl-2-oxobutanoic acid + CoA + NAD+ <=> 2-Methylpropanoyl-CoA + CO2 + NADH + H+ (R01210, EC 1.2.1.25). Catalysed by dihydrolipoyl dehydrogenase: lpdA.
(S)-3-Methyl-2-oxopentanoic acid => (S)-2-Methylbutanoyl-CoA. (S)-3-Methyl-2-oxopentanoic acid + CoA + NAD+ <=> (S)-2-Methylbutanoyl-CoA + CO2 + NADH + H+ (R03171, EC 1.2.1.25). Catalysed by dihydrolipoyl dehydrogenase: lpdA.
alpha-Isopropylmalate => (2R,3S)-3-Isopropylmalate. (2R,3S)-3-Isopropylmalate <=> alpha-Isopropylmalate (R10170, EC 4.2.1.33). Catalysed by 3-isopropylmalate/(R)-2-methylmalate dehydratase large subunit: leuC; 3-isopropylmalate/(R)-2-methylmalate dehydratase small subunit: leuD.
(2R,3S)-3-Isopropylmalate => 4-Methyl-2-oxopentanoate. (2R,3S)-3-Isopropylmalate + NAD+ <=> 4-Methyl-2-oxopentanoate + CO2 + NADH + H+ (R10052, EC 1.1.1.85). Catalysed by 3-isopropylmalate dehydrogenase: leuB.
4-Methyl-2-oxopentanoate => 3-Methylbutanoyl-CoA. 4-Methyl-2-oxopentanoate + CoA + NAD+ <=> 3-Methylbutanoyl-CoA + CO2 + NADH + H+ (R01651, EC 1.2.1.25). Catalysed by dihydrolipoyl dehydrogenase: lpdA.
2-(2'-Methylthio)ethylmalic acid <=> 3-(2'-Methylthio)ethylmalic acid (R08620, EC 4.2.1.170). Catalysed by 3-isopropylmalate/(R)-2-methylmalate dehydratase large subunit: leuC.
2-(3'-Methylthio)propylmalic acid <=> 3-(3'-Methylthio)propylmalic acid (R08624, EC 4.2.1.170). Catalysed by 3-isopropylmalate/(R)-2-methylmalate dehydratase large subunit: leuC.
2-(4'-Methylthio)butylmalic acid <=> 3-(4'-Methylthio)butylmalic acid (R08628, EC 4.2.1.170). Catalysed by 3-isopropylmalate/(R)-2-methylmalate dehydratase large subunit: leuC.
2-(5'-Methylthio)pentylmalic acid <=> 3-(5'-Methylthio)pentylmalic acid (R08634, EC 4.2.1.170). Catalysed by 3-isopropylmalate/(R)-2-methylmalate dehydratase large subunit: leuC.
2-(6'-Methylthio)hexylmalic acid <=> 3-(6'-Methylthio)hexylmalic acid (R08641, EC 4.2.1.170). Catalysed by 3-isopropylmalate/(R)-2-methylmalate dehydratase large subunit: leuC.
2-(7'-Methylthio)heptylmalic acid <=> 3-(7'-Methylthio)heptylmalic acid (R08645, EC 4.2.1.170). Catalysed by 3-isopropylmalate/(R)-2-methylmalate dehydratase large subunit: leuC.

Name of this pathway: 2-Oxocarboxylic acid metabolism - Altererythrobacter sp. N1
KEGG pathway altn01210
Class: Pathway map

2-Oxocarboxylic acids, also called 2-oxo acids and alpha-keto acids, are the most elementary set of metabolites that includes pyruvate (2-oxopropanoate), 2-oxobutanoate, oxaloacetate (2-oxosuccinate) and 2-oxoglutarate. This diagram illustrates the architecture of chain extension and modification reaction modules for 2-oxocarboxylic acids. The chain extension module RM001 is a tricarboxylic pathway where acetyl-CoA derived carbon is used to extend the chain length by one. The chain modification modules RM002 (including RM032) and RM033, together with a reductive amination step (RC00006 or RC00036), generate basic and branched-chain amino acids, respectively. The modification module RM030 is used in the biosynthesis of glucosinolates, a class of plant secondary metabolites, for conversion to oxime followed by addition of thio-glucose moiety. Furthermore, the chain extension from 2-oxoadipate to 2-oxosuberate is followed by coenzyme B biosynthesis in methonogenic archaea.

## Modules complete in this genome
Valine/isoleucine biosynthesis, pyruvate => valine / 2-oxobutanoate => isoleucine (M00019)
Ornithine biosynthesis, glutamate => ornithine (M00028)
Citrate cycle, first carbon oxidation, oxaloacetate => 2-oxoglutarate (M00010)
Citrate cycle, second carbon oxidation, 2-oxoglutarate => oxaloacetate (M00011)
Leucine biosynthesis, 2-oxoisovalerate => 2-oxoisocaproate (M00432)
